Pathway: One carbon pool by folate - Pseudoalteromonas sp. MM1
KEGG pathway psmm00670
Organism: Pseudoalteromonas sp. MM1 (Prokaryotes > Bacteria > other Gammaproteobacteria > Pseudoalteromonas)
Projected from a reference pathway through KEGG orthologs, so not all of it need apply to this organism.
Class: Metabolism > Metabolism of cofactors and vitamins

Betaine biosynthesis, choline => betaine (module M00555, complete in this genome):
(1) Choline => Betaine aldehyde. Choline + Acceptor <=> Betaine aldehyde + Reduced acceptor (R01025, EC 1.1.99.1). Catalysed by choline dehydrogenase: betA (PspMM1_36510).
(2) Betaine aldehyde => Betaine. Betaine aldehyde + NAD+ + H2O <=> Betaine + NADH + 2 H+ (R02565, EC 1.2.1.8). Catalysed by betaine-aldehyde dehydrogenase: betB (PspMM1_36520). Alternatively: Betaine aldehyde + NADP+ + H2O <=> Betaine + NADPH + 2 H+ (R02566, EC 1.2.1.8). Catalysed by betaine-aldehyde dehydrogenase: betB.

C1-unit interconversion, prokaryotes (module M00140, partly present):
(1) Tetrahydrofolate <=> 5,10-Methylenetetrahydrofolate. 5,10-Methylenetetrahydrofolate + Glycine + H2O <=> Tetrahydrofolate + L-Serine (R00945, EC 2.1.2.1). Catalysed by glycine hydroxymethyltransferase: glyA (PspMM1_07520).
(2) 5,10-Methylenetetrahydrofolate <=> 5,10-Methenyltetrahydrofolate. 5,10-Methylenetetrahydrofolate + NADP+ <=> 5,10-Methenyltetrahydrofolate + NADPH (R01220, EC 1.5.1.5). Catalysed by methylenetetrahydrofolate dehydrogenase (NADP+) / methenyltetrahydrofolate cyclohydrolase: folD (PspMM1_22330).
(3) 5,10-Methenyltetrahydrofolate <=> 10-Formyltetrahydrofolate. 5,10-Methenyltetrahydrofolate + H2O <=> 10-Formyltetrahydrofolate + H+ (R01655, EC 3.5.4.9). Catalysed by methylenetetrahydrofolate dehydrogenase (NADP+) / methenyltetrahydrofolate cyclohydrolase: folD.
(4) 10-Formyltetrahydrofolate <=> Tetrahydrofolate. Reaction R00943. No gene is listed for this step.

Further reactions:
- L-Methionine => S-Adenosyl-L-methionine. Orthophosphate + Diphosphate + S-Adenosyl-L-methionine <=> ATP + L-Methionine + H2O (R00177, EC 2.5.1.6). Catalysed by S-adenosylmethionine synthetase: metK (PspMM1_24760).
- 5-Methyltetrahydrofolate <=> Tetrahydrofolate. 5-Methyltetrahydrofolate + L-Homocysteine <=> Tetrahydrofolate + L-Methionine (R00946, EC 2.1.1.13). Catalysed by 5-methyltetrahydrofolate--homocysteine methyltransferase: PspMM1_08950, PspMM1_08960.
- Tetrahydrofolate <=> 5,10-Methylenetetrahydrofolate. [Protein]-S8-aminomethyldihydrolipoyllysine + Tetrahydrofolate <=> Dihydrolipoylprotein + 5,10-Methylenetetrahydrofolate + Ammonia (R04125, EC 2.1.2.10). Catalysed by glycine cleavage system T protein (aminomethyltransferase): gcvT (PspMM1_26590).
- 5,10-Methylenetetrahydrofolate <=> Dihydrofolate. dUMP + 5,10-Methylenetetrahydrofolate <=> Dihydrofolate + dTMP (R02101, EC 2.1.1.45). Catalysed by thymidylate synthase: thyA (PspMM1_23930).
- Dihydrofolate <=> Tetrahydrofolate. Tetrahydrofolate + NAD+ <=> Dihydrofolate + NADH + H+ (R00936, EC 1.5.1.3). Catalysed by dihydrofolate reductase: folA (PspMM1_27950); dihydromonapterin reductase / dihydrofolate reductase: PspMM1_00760.
- Dihydrofolate <=> Tetrahydrofolate. Tetrahydrofolate + NADP+ <=> Dihydrofolate + NADPH + H+ (R00939, EC 1.5.1.3). Catalysed by dihydrofolate reductase: folA; dihydromonapterin reductase / dihydrofolate reductase: PspMM1_00760.
- 5,10-Methenyltetrahydrofolate => Folinic acid. Folinic acid <=> 5,10-Methenyltetrahydrofolate + H2O (R02300, EC 2.1.2.10). Catalysed by glycine cleavage system T protein (aminomethyltransferase): gcvT.
- Folinic acid => 5,10-Methenyltetrahydrofolate. ATP + Folinic acid + H+ <=> ADP + Orthophosphate + 5,10-Methenyltetrahydrofolate (R02301, EC 6.3.3.2). Catalysed by 5-formyltetrahydrofolate cyclo-ligase: ygfA (PspMM1_24780).
- 5,10-Methenyltetrahydrofolate => Tetrahydrofolate. 5'-Phosphoribosylglycinamide + 5,10-Methenyltetrahydrofolate + H2O <=> 5'-Phosphoribosyl-N-formylglycinamide + Tetrahydrofolate (R04326, EC 2.1.2.2). Catalysed by phosphoribosylglycinamide formyltransferase 1: purN (PspMM1_11900).
- 10-Formyltetrahydrofolate => Tetrahydrofolate. 10-Formyltetrahydrofolate + H2O <=> Formate + Tetrahydrofolate (R00944, EC 3.5.1.10). Catalysed by formyltetrahydrofolate deformylase: purU (PspMM1_24460).
- 10-Formyltetrahydrofolate <=> Tetrahydrofolate. 10-Formyltetrahydrofolate + 5'-Phosphoribosylglycinamide <=> Tetrahydrofolate + 5'-Phosphoribosyl-N-formylglycinamide (R04325, EC 2.1.2.2). Catalysed by phosphoribosylglycinamide formyltransferase 1: purN.
- 10-Formyltetrahydrofolate <=> Tetrahydrofolate. 10-Formyltetrahydrofolate + 1-(5'-Phosphoribosyl)-5-amino-4-imidazolecarboxamide <=> Tetrahydrofolate + 1-(5'-Phosphoribosyl)-5-formamido-4-imidazolecarboxamide (R04560, EC 2.1.2.3). Catalysed by phosphoribosylaminoimidazolecarboxamide formyltransferase / IMP cyclohydrolase: purH (PspMM1_28460).
- Folate => Tetrahydrofolate. Tetrahydrofolate + 2 NAD+ <=> Folate + 2 NADH + 2 H+ (R00937, EC 1.5.1.3). Catalysed by dihydrofolate reductase: folA.
- Folate => Tetrahydrofolate. Tetrahydrofolate + 2 NADP+ <=> Folate + 2 NADPH + 2 H+ (R00940, EC 1.5.1.3). Catalysed by dihydrofolate reductase: folA.
- Folate <=> Dihydrofolate. Dihydrofolate + NAD+ <=> Folate + NADH + H+ (R02235, EC 1.5.1.3). Catalysed by dihydrofolate reductase: folA.
- Folate <=> Dihydrofolate. Dihydrofolate + NADP+ <=> Folate + NADPH + H+ (R02236, EC 1.5.1.3). Catalysed by dihydrofolate reductase: folA.

Other genes on the map:
- gcvP (PspMM1_26570): glycine dehydrogenase (decarboxylating) [K00281; EC 1.4.4.2]
- PspMM1_23840: dihydrolipoyl dehydrogenase [K00382; EC 1.8.1.4]
- lpdA (PspMM1_28070): dihydrolipoyl dehydrogenase [K00382; EC 1.8.1.4]
- gcvH (PspMM1_26580): glycine cleavage system H protein [K02437]

Modules complete in this genome:
- Tetrahydrofolate biosynthesis, GTP => THF (M00126)
- Betaine biosynthesis, choline => betaine (M00555)
- Glycine cleavage system (M00621)
